Cardiolipin Biosynthesis CL(15:0/i-17:0/18:2(9Z,11Z)/25:0) (SMP0223179)

Organism: Homo sapiens
Category: Metabolite Pathway / Metabolic

Reactions among these elements:
1. Dihydroxyacetone phosphate + NADH => Glycerol 3-phosphate + NAD; catalysed by Glycerol-3-phosphate dehydrogenase [NAD(+)], cytoplasmic (GPD1)
2. CDP-DG(15:0/15:0) + Glycerol 3-phosphate => PGP(15:0/15:0) + Cytidine monophosphate; catalysed by CDP-diacylglycerol--glycerol-3-phosphate 3-phosphatidyltransferase, mitochondrial

Proteins:
Glycerol-3-phosphate dehydrogenase [NAD(+)], cytoplasmic (GPD1, P21695); 1-Acyl-sn-glycerol-3-phosphate acyltransferase epsilon (AGPAT5, Q9NUQ2); Phosphatidate cytidylyltransferase 2 (CDS2, O95674); CDP-diacylglycerol--glycerol-3-phosphate 3-phosphatidyltransferase, mitochondrial (PGS1, Q32NB8); Phosphatidylglycerophosphatase and protein-tyrosine phosphatase 1 (PTPMT1, Q8WUK0); Cardiolipin synthase (CRLS1, Q9UJA2); Glycerol-3-phosphate acyltransferase

Genes in the diagram:
GPAM

Metabolites:
CDP-DG(15:0/15:0); Coenzyme A; Cytidine monophosphate; Cytidine triphosphate; Dihydroxyacetone phosphate; Glycerol 3-phosphate; Hydrogen Ion; LysoPA(15:0/0:0); NAD; NADH; Oleoyl-CoA; PA(15:0/15:0); PG(16:0/16:0); PGP(15:0/15:0); Phosphate; Pyrophosphate; Tetradecanoyl-CoA ; Water

Description:
Cardiolipin (CL) is an important component of the inner mitochondrial membrane where it constitutes about 20% of the total lipid composition. It is essential for the optimal function of numerous enzymes that are involved in mitochondrial energy metabolism (Wikipedia). Cardiolipin biosynthesis occurs mainly in the mitochondria, but there also exists an alternative synthesis route for CDP-diacylglycerol that takes place in the endoplasmic reticulum. This second route may supplement this pathway. All membrane-localized enzymes are coloured dark green in the image. First, dihydroxyacetone phosphate (or glycerone phosphate) from glycolysis is used by the cytosolic enzyme glycerol-3-phosphate dehydrogenase [NAD(+)] to synthesize sn-glycerol 3-phosphate. Second, the mitochondrial outer membrane enzyme glycerol-3-phosphate acyltransferase esterifies an acyl-group to the sn-1 position of sn-glycerol 3-phosphate to form 1-acyl-sn-glycerol 3-phosphate (lysophosphatidic acid or LPA). Third, the enzyme 1-acyl-sn-glycerol-3-phosphate acyltransferase converts LPA into phosphatidic acid (PA or 1,2-diacyl-sn-glycerol 3-phosphate) by esterifying an acyl-group to the sn-2 position of the glycerol backbone. PA is then transferred to the inner mitochondrial membrane to continue cardiolipin synthesis. Fourth, magnesium-dependent phosphatidate cytidylyltransferase catalyzes the conversion of PA into CDP-diacylglycerol. Fifth, CDP-diacylglycerol--glycerol-3-phosphate 3-phosphatidyltransferase synthesizes phosphatidylglycerophosphate (PGP). Sixth, phosphatidylglycerophosphatase and protein-tyrosine phosphatase dephosphorylates PGP to form phosphatidylglycerol (PG). Last, cardiolipin synthase catalyzes the synthesis of cardiolipin by transferring a phosphatidyl group from a second CDP-diacylglycerol to PG. It requires a divalent metal cation cofactor.

References:
PMID 16678169, PMID 21173190, PMID 22409430, PMID 16460752, PMID 24549054, PMID 7772607, PMID 14702039, PMID 17974005